Reactions with no subsystem in an organism or community that the file does not name
Subsystem of bin52_SPAdes_re-assembly_contigs.fa_assembly.RAST.mdl (vicru93/Community-scale-metabolic-modelling-in-AD), a genome-scale metabolic model of an organism or community that the file does not name. It holds 73 reactions and 232 genes.

- ATP + CoA + fa6 => PPi + AMP + fa6coa in the cytosol. FACOAL160(ISO) (EC 6.2.1.3), encoded by bin52_SPAdes_re-assembly_contigs.fa_assembly.RAST.CDS.1048 and bin52_SPAdes_re-assembly_contigs.fa_assembly.RAST.CDS.915_mRNA and bin52_SPAdes_re-assembly_contigs.fa_assembly.RAST.CDS.1666 and bin52_SPAdes_re-assembly_contigs.fa_assembly.RAST.CDS.1666_mRNA and bin52_SPAdes_re-assembly_contigs.fa_assembly.RAST.CDS.1062_mRNA and bin52_SPAdes_re-assembly_contigs.fa_assembly.RAST.CDS.1048_mRNA and bin52_SPAdes_re-assembly_contigs.fa_assembly.RAST.CDS.1062 and bin52_SPAdes_re-assembly_contigs.fa_assembly.RAST.CDS.915. MetaNetX MNXR134818.
- CoA + Myristoyl-ACP <=> Myristoyl-CoA + ACP in the cytosol. [Acyl-carrier-protein] acetyltransferase, encoded by bin52_SPAdes_re-assembly_contigs.fa_assembly.RAST.CDS.25_mRNA and bin52_SPAdes_re-assembly_contigs.fa_assembly.RAST.CDS.25. MetaNetX MNXR123649.
- 0.0121667 DNA + 0.544167 Protein + 0.191167 mRNA + 0.00160004 CoA + 0.00160004 ACP + 0.00160004 NAD + 0.00160004 NADP + 0.00160004 K+ + 0.00160004 Mg + 0.00160004 fe3 + 0.00160004 Ca2+ + 0.00160004 Cl- + 0.00160004 Co2+ + 0.00160004 Cu2+ + 0.00160004 FAD + 0.00160004 Fe2+ + 0.00160004 Mn2+ + 0.00160004 Sulfate + 0.00160004 Zn2+ + 0.00160004 Pyridoxal phosphate + 0.00160004 Riboflavin + 0.00160004 S-Adenosyl-L-methionine + 0.00160004 10-Formyltetrahydrofolate + 0.00160004 Tetrahydrofolate + 0.00160004 5-Methyltetrahydrofolate + 0.00160004 GSH + 0.00160004 Heme + 0.00160004 Siroheme + 0.00160004 Spermidine + 0.00160004 Putrescine + 0.00160004 TPP + 0.00160004 Ubiquinone-8 + 0.00160004 2-Demethylmenaquinone 8 + 0.00160004 Menaquinone 8 + 0.00160004 Calomide + 0.0248035 Stearoylcardiolipin (B. subtilis) + 0.0248035 Phosphatidylglycerol dioctadecanoyl + 0.0248035 phosphatidylethanolamine dioctadecanoyl + 0.0320793 Lauroyl-KDO2-lipid IV(A) + 0.0320793 Bactoprenyl diphosphate + 0.0320793 Peptidoglycan polymer (n subunits) + 40 ATP + 40 H2O => 0.00160004 apo-ACP + 39.9984 Phosphate + 0.00160004 Dimethylbenzimidazole + 0.00160004 Cobinamide + 0.0320793 Peptidoglycan polymer (n-1 subunits) + 40 ADP + 40 H+ + Biomass in the cytosol. GramNegativeBiomass, no gene assigned.
- Undecaprenyl-diphospho-N-acetylmuramoyl--N-acetylglucosamine-L-ala-D-glu-meso-2-6-diaminopimeloyl-D-ala-D-ala + Peptidoglycan polymer (n-1 subunits) <=> Bactoprenyl diphosphate + Peptidoglycan polymer (n subunits) in the cytosol. Peptidoglycan subunit synthesis, encoded by bin52_SPAdes_re-assembly_contigs.fa_assembly.RAST.CDS.764. MetaNetX MNXR136199.
- CTP + 1,2-diisohexadecanoyl-sn-glycerol 3-phosphate => PPi + H+ + CDP-1,2-diisohexadecanoylglycerol in the cytosol. isohexadecanoyl-phosphatidate cytidylyltransferase (EC 2.7.7.41), encoded by bin52_SPAdes_re-assembly_contigs.fa_assembly.RAST.CDS.416_mRNA and bin52_SPAdes_re-assembly_contigs.fa_assembly.RAST.CDS.416. MetaNetX MNXR136221.
- H2O + Gly-Phe <=> Glycine + L-Phenylalanine in the cytosol. Gly-Phe aminopeptidase (EC 3.4.11.2), encoded by bin52_SPAdes_re-assembly_contigs.fa_assembly.RAST.CDS.278 and bin52_SPAdes_re-assembly_contigs.fa_assembly.RAST.CDS.278_mRNA. MetaNetX MNXR100357.
- H2O + L-alanylglycine <=> Glycine + L-Alanine in the cytosol. aminopeptidase (EC 3.4.13.18), encoded by bin52_SPAdes_re-assembly_contigs.fa_assembly.RAST.CDS.278 and bin52_SPAdes_re-assembly_contigs.fa_assembly.RAST.CDS.278_mRNA. Rhea 36468; MetaNetX MNXR123346.
- H2O + Gly-Tyr <=> Glycine + L-Tyrosine in the cytosol. Gly-Try aminopeptidase (EC 3.4.11.2), encoded by bin52_SPAdes_re-assembly_contigs.fa_assembly.RAST.CDS.278 and bin52_SPAdes_re-assembly_contigs.fa_assembly.RAST.CDS.278_mRNA. MetaNetX MNXR129847.
- H2O + Gly-Gln <=> Glycine + L-Glutamine in the cytosol. aminopeptidase (EC 3.4.13.18), encoded by bin52_SPAdes_re-assembly_contigs.fa_assembly.RAST.CDS.278 and bin52_SPAdes_re-assembly_contigs.fa_assembly.RAST.CDS.278_mRNA. Rhea 37316; MetaNetX MNXR123351.
- H2O + Gly-Cys <=> Glycine + L-Cysteine in the cytosol. Gly-Cys aminopeptidase (EC 3.4.11.2), encoded by bin52_SPAdes_re-assembly_contigs.fa_assembly.RAST.CDS.278 and bin52_SPAdes_re-assembly_contigs.fa_assembly.RAST.CDS.278_mRNA. MetaNetX MNXR137157.
- 0.388589 L-Glutamate + 27.685 H2O + 35.595 ATP + 0.904338 Glycine + 0.759012 L-Alanine + 0.506271 L-Lysine + 0.356206 L-Aspartate + 0.437557 L-Arginine + 0.388589 L-Glutamine + 0.318295 L-Serine + 0.226677 L-Methionine + 0.0837204 L-Tryptophan + 0.274066 L-Phenylalanine + 0.21404 L-Tyrosine + 0.135058 L-Cysteine + 0.665814 L-Leucine + 0.140587 L-Histidine + 0.326983 L-Proline + 0.356206 L-Asparagine + 0.624744 L-Valine + 0.374372 L-Threonine + 0.428869 L-Isoleucine => Protein + 35.595 ADP + 35.595 Phosphate + 35.595 H+ in the cytosol. Protein synthesis (B. subtilis), encoded by bin52_SPAdes_re-assembly_contigs.fa_assembly.RAST.CDS.1633 and bin52_SPAdes_re-assembly_contigs.fa_assembly.RAST.CDS.252_mRNA and bin52_SPAdes_re-assembly_contigs.fa_assembly.RAST.CDS.285_mRNA and bin52_SPAdes_re-assembly_contigs.fa_assembly.RAST.CDS.1283 and bin52_SPAdes_re-assembly_contigs.fa_assembly.RAST.CDS.1068 and bin52_SPAdes_re-assembly_contigs.fa_assembly.RAST.CDS.254_mRNA and bin52_SPAdes_re-assembly_contigs.fa_assembly.RAST.CDS.285 and bin52_SPAdes_re-assembly_contigs.fa_assembly.RAST.CDS.1067 and bin52_SPAdes_re-assembly_contigs.fa_assembly.RAST.CDS.252 and bin52_SPAdes_re-assembly_contigs.fa_assembly.RAST.CDS.257_mRNA and bin52_SPAdes_re-assembly_contigs.fa_assembly.RAST.CDS.171_mRNA and bin52_SPAdes_re-assembly_contigs.fa_assembly.RAST.CDS.1280 and bin52_SPAdes_re-assembly_contigs.fa_assembly.RAST.CDS.286 and bin52_SPAdes_re-assembly_contigs.fa_assembly.RAST.CDS.281 and bin52_SPAdes_re-assembly_contigs.fa_assembly.RAST.CDS.1137 and bin52_SPAdes_re-assembly_contigs.fa_assembly.RAST.CDS.253_mRNA and bin52_SPAdes_re-assembly_contigs.fa_assembly.RAST.CDS.1674 and bin52_SPAdes_re-assembly_contigs.fa_assembly.RAST.CDS.1320_mRNA and bin52_SPAdes_re-assembly_contigs.fa_assembly.RAST.CDS.1633_mRNA and bin52_SPAdes_re-assembly_contigs.fa_assembly.RAST.CDS.292_mRNA and bin52_SPAdes_re-assembly_contigs.fa_assembly.RAST.CDS.291 and bin52_SPAdes_re-assembly_contigs.fa_assembly.RAST.CDS.1276 and bin52_SPAdes_re-assembly_contigs.fa_assembly.RAST.CDS.106_mRNA and bin52_SPAdes_re-assembly_contigs.fa_assembly.RAST.CDS.281_mRNA and bin52_SPAdes_re-assembly_contigs.fa_assembly.RAST.CDS.834 and bin52_SPAdes_re-assembly_contigs.fa_assembly.RAST.CDS.634_mRNA and bin52_SPAdes_re-assembly_contigs.fa_assembly.RAST.CDS.287 and bin52_SPAdes_re-assembly_contigs.fa_assembly.RAST.CDS.1283_mRNA and bin52_SPAdes_re-assembly_contigs.fa_assembly.RAST.CDS.1715 and bin52_SPAdes_re-assembly_contigs.fa_assembly.RAST.CDS.1656 and bin52_SPAdes_re-assembly_contigs.fa_assembly.RAST.CDS.988 and bin52_SPAdes_re-assembly_contigs.fa_assembly.RAST.CDS.1715_mRNA and bin52_SPAdes_re-assembly_contigs.fa_assembly.RAST.CDS.1661 and bin52_SPAdes_re-assembly_contigs.fa_assembly.RAST.CDS.1717 and bin52_SPAdes_re-assembly_contigs.fa_assembly.RAST.CDS.475_mRNA and bin52_SPAdes_re-assembly_contigs.fa_assembly.RAST.CDS.288_mRNA and bin52_SPAdes_re-assembly_contigs.fa_assembly.RAST.CDS.283_mRNA and bin52_SPAdes_re-assembly_contigs.fa_assembly.RAST.CDS.254 and bin52_SPAdes_re-assembly_contigs.fa_assembly.RAST.CDS.843 and bin52_SPAdes_re-assembly_contigs.fa_assembly.RAST.CDS.290_mRNA and bin52_SPAdes_re-assembly_contigs.fa_assembly.RAST.CDS.251 and bin52_SPAdes_re-assembly_contigs.fa_assembly.RAST.CDS.1043 and bin52_SPAdes_re-assembly_contigs.fa_assembly.RAST.CDS.289 and bin52_SPAdes_re-assembly_contigs.fa_assembly.RAST.CDS.538_mRNA and bin52_SPAdes_re-assembly_contigs.fa_assembly.RAST.CDS.284_mRNA and bin52_SPAdes_re-assembly_contigs.fa_assembly.RAST.CDS.253 and bin52_SPAdes_re-assembly_contigs.fa_assembly.RAST.CDS.1355 and bin52_SPAdes_re-assembly_contigs.fa_assembly.RAST.CDS.258 and bin52_SPAdes_re-assembly_contigs.fa_assembly.RAST.CDS.459_mRNA and bin52_SPAdes_re-assembly_contigs.fa_assembly.RAST.CDS.291_mRNA and bin52_SPAdes_re-assembly_contigs.fa_assembly.RAST.CDS.538 and bin52_SPAdes_re-assembly_contigs.fa_assembly.RAST.CDS.1079 and bin52_SPAdes_re-assembly_contigs.fa_assembly.RAST.CDS.1320 and bin52_SPAdes_re-assembly_contigs.fa_assembly.RAST.CDS.634 and bin52_SPAdes_re-assembly_contigs.fa_assembly.RAST.CDS.586_mRNA and bin52_SPAdes_re-assembly_contigs.fa_assembly.RAST.CDS.1249_mRNA and bin52_SPAdes_re-assembly_contigs.fa_assembly.RAST.CDS.1197 and bin52_SPAdes_re-assembly_contigs.fa_assembly.RAST.CDS.929 and bin52_SPAdes_re-assembly_contigs.fa_assembly.RAST.CDS.259_mRNA and bin52_SPAdes_re-assembly_contigs.fa_assembly.RAST.CDS.1730_mRNA and bin52_SPAdes_re-assembly_contigs.fa_assembly.RAST.CDS.293_mRNA and bin52_SPAdes_re-assembly_contigs.fa_assembly.RAST.CDS.829 and bin52_SPAdes_re-assembly_contigs.fa_assembly.RAST.CDS.293 and bin52_SPAdes_re-assembly_contigs.fa_assembly.RAST.CDS.835 and bin52_SPAdes_re-assembly_contigs.fa_assembly.RAST.CDS.171 and bin52_SPAdes_re-assembly_contigs.fa_assembly.RAST.CDS.480_mRNA and bin52_SPAdes_re-assembly_contigs.fa_assembly.RAST.CDS.283 and bin52_SPAdes_re-assembly_contigs.fa_assembly.RAST.CDS.484 and bin52_SPAdes_re-assembly_contigs.fa_assembly.RAST.CDS.792_mRNA and bin52_SPAdes_re-assembly_contigs.fa_assembly.RAST.CDS.256_mRNA and bin52_SPAdes_re-assembly_contigs.fa_assembly.RAST.CDS.1067_mRNA and bin52_SPAdes_re-assembly_contigs.fa_assembly.RAST.CDS.942 and bin52_SPAdes_re-assembly_contigs.fa_assembly.RAST.CDS.484_mRNA and bin52_SPAdes_re-assembly_contigs.fa_assembly.RAST.CDS.1042_mRNA and bin52_SPAdes_re-assembly_contigs.fa_assembly.RAST.CDS.1043_mRNA and bin52_SPAdes_re-assembly_contigs.fa_assembly.RAST.CDS.1250_mRNA and bin52_SPAdes_re-assembly_contigs.fa_assembly.RAST.CDS.1656_mRNA and bin52_SPAdes_re-assembly_contigs.fa_assembly.RAST.CDS.292 and bin52_SPAdes_re-assembly_contigs.fa_assembly.RAST.CDS.1730 and bin52_SPAdes_re-assembly_contigs.fa_assembly.RAST.CDS.286_mRNA and bin52_SPAdes_re-assembly_contigs.fa_assembly.RAST.CDS.255_mRNA and bin52_SPAdes_re-assembly_contigs.fa_assembly.RAST.CDS.1723 and bin52_SPAdes_re-assembly_contigs.fa_assembly.RAST.CDS.258_mRNA and bin52_SPAdes_re-assembly_contigs.fa_assembly.RAST.CDS.1519_mRNA and bin52_SPAdes_re-assembly_contigs.fa_assembly.RAST.CDS.929_mRNA and bin52_SPAdes_re-assembly_contigs.fa_assembly.RAST.CDS.1675 and bin52_SPAdes_re-assembly_contigs.fa_assembly.RAST.CDS.661 and bin52_SPAdes_re-assembly_contigs.fa_assembly.RAST.CDS.829_mRNA and bin52_SPAdes_re-assembly_contigs.fa_assembly.RAST.CDS.1282 and bin52_SPAdes_re-assembly_contigs.fa_assembly.RAST.CDS.1250 and bin52_SPAdes_re-assembly_contigs.fa_assembly.RAST.CDS.256 and bin52_SPAdes_re-assembly_contigs.fa_assembly.RAST.CDS.1137_mRNA and bin52_SPAdes_re-assembly_contigs.fa_assembly.RAST.CDS.863_mRNA and bin52_SPAdes_re-assembly_contigs.fa_assembly.RAST.CDS.284 and bin52_SPAdes_re-assembly_contigs.fa_assembly.RAST.CDS.843_mRNA and bin52_SPAdes_re-assembly_contigs.fa_assembly.RAST.CDS.459 and bin52_SPAdes_re-assembly_contigs.fa_assembly.RAST.CDS.255 and bin52_SPAdes_re-assembly_contigs.fa_assembly.RAST.CDS.290 and bin52_SPAdes_re-assembly_contigs.fa_assembly.RAST.CDS.586 and bin52_SPAdes_re-assembly_contigs.fa_assembly.RAST.CDS.251_mRNA and bin52_SPAdes_re-assembly_contigs.fa_assembly.RAST.CDS.1723_mRNA and bin52_SPAdes_re-assembly_contigs.fa_assembly.RAST.CDS.792 and bin52_SPAdes_re-assembly_contigs.fa_assembly.RAST.CDS.474_mRNA and bin52_SPAdes_re-assembly_contigs.fa_assembly.RAST.CDS.257 and bin52_SPAdes_re-assembly_contigs.fa_assembly.RAST.CDS.480 and bin52_SPAdes_re-assembly_contigs.fa_assembly.RAST.CDS.863 and bin52_SPAdes_re-assembly_contigs.fa_assembly.RAST.CDS.1079_mRNA and bin52_SPAdes_re-assembly_contigs.fa_assembly.RAST.CDS.1249 and bin52_SPAdes_re-assembly_contigs.fa_assembly.RAST.CDS.1246 and bin52_SPAdes_re-assembly_contigs.fa_assembly.RAST.CDS.1280_mRNA and bin52_SPAdes_re-assembly_contigs.fa_assembly.RAST.CDS.1519 and bin52_SPAdes_re-assembly_contigs.fa_assembly.RAST.CDS.1376 and bin52_SPAdes_re-assembly_contigs.fa_assembly.RAST.CDS.106 and bin52_SPAdes_re-assembly_contigs.fa_assembly.RAST.CDS.289_mRNA and bin52_SPAdes_re-assembly_contigs.fa_assembly.RAST.CDS.259 and bin52_SPAdes_re-assembly_contigs.fa_assembly.RAST.CDS.475 and bin52_SPAdes_re-assembly_contigs.fa_assembly.RAST.CDS.1675_mRNA and bin52_SPAdes_re-assembly_contigs.fa_assembly.RAST.CDS.1376_mRNA and bin52_SPAdes_re-assembly_contigs.fa_assembly.RAST.CDS.1042 and bin52_SPAdes_re-assembly_contigs.fa_assembly.RAST.CDS.1355_mRNA and bin52_SPAdes_re-assembly_contigs.fa_assembly.RAST.CDS.1717_mRNA and bin52_SPAdes_re-assembly_contigs.fa_assembly.RAST.CDS.288 and bin52_SPAdes_re-assembly_contigs.fa_assembly.RAST.CDS.474. MetaNetX MNXR134852.
- H2O + Gly-Leu <=> Glycine + L-Leucine in the cytosol. Gly-Leu aminopeptidase (EC 3.4.11.2), encoded by bin52_SPAdes_re-assembly_contigs.fa_assembly.RAST.CDS.278 and bin52_SPAdes_re-assembly_contigs.fa_assembly.RAST.CDS.278_mRNA. MetaNetX MNXR100349.
- H2O + Gly-Met <=> Glycine + L-Methionine in the cytosol. aminopeptidase (EC 3.4.13.18), encoded by bin52_SPAdes_re-assembly_contigs.fa_assembly.RAST.CDS.278 and bin52_SPAdes_re-assembly_contigs.fa_assembly.RAST.CDS.278_mRNA. Rhea 37324; MetaNetX MNXR123343.
- H2O + gly-asn-L <=> Glycine + L-Asparagine in the cytosol. methionyl aminopeptidase, encoded by bin52_SPAdes_re-assembly_contigs.fa_assembly.RAST.CDS.278 and bin52_SPAdes_re-assembly_contigs.fa_assembly.RAST.CDS.278_mRNA. MetaNetX MNXR137145.
- H2O + H+ + met-L-ala-L <=> L-Alanine + L-Methionine in the cytosol. methionyl aminopeptidase, encoded by bin52_SPAdes_re-assembly_contigs.fa_assembly.RAST.CDS.278 and bin52_SPAdes_re-assembly_contigs.fa_assembly.RAST.CDS.278_mRNA. MetaNetX MNXR137141.
- H2O + ala-L-Thr-L <=> L-Alanine + L-Threonine in the cytosol. methionyl aminopeptidase, encoded by bin52_SPAdes_re-assembly_contigs.fa_assembly.RAST.CDS.278 and bin52_SPAdes_re-assembly_contigs.fa_assembly.RAST.CDS.278_mRNA. MetaNetX MNXR137144.
- H2O + ala-L-glu-L <=> L-Glutamate + L-Alanine in the cytosol. methionyl aminopeptidase, encoded by bin52_SPAdes_re-assembly_contigs.fa_assembly.RAST.CDS.278 and bin52_SPAdes_re-assembly_contigs.fa_assembly.RAST.CDS.278_mRNA. MetaNetX MNXR137143.
- ATP + L-Glutamate + 10-Formyltetrahydrofolate => ADP + Phosphate + H+ + 10-Formyl-THF-L-glutamate in the cytosol. 10-Formyltetrahydrofolate:L-glutamate ligase (ADP-forming) (EC 6.3.2.17, 6.3.2.12), encoded by bin52_SPAdes_re-assembly_contigs.fa_assembly.RAST.CDS.810. KEGG R01654; MetaNetX MNXR141897, MNXR139056.
- L-Glutamate + H+ + L-3-Cyanoalanine => H2O + CO2 + gamma-Glutamyl-3-aminopropiononitrile in the cytosol. gamma-glutamyltranspeptidase family protein (EC 2.3.2.2), encoded by bin52_SPAdes_re-assembly_contigs.fa_assembly.RAST.CDS.1719. MetaNetX MNXR105362.
- H2O + ala-L-asp-L <=> L-Alanine + L-Aspartate in the cytosol. aminopeptidase (EC 3.4.13.18), encoded by bin52_SPAdes_re-assembly_contigs.fa_assembly.RAST.CDS.278 and bin52_SPAdes_re-assembly_contigs.fa_assembly.RAST.CDS.278_mRNA. Rhea 37268; MetaNetX MNXR123344.
- H2O + Ala-His <=> L-Alanine + L-Histidine in the cytosol. aminopeptidase (EC 3.4.13.18), encoded by bin52_SPAdes_re-assembly_contigs.fa_assembly.RAST.CDS.278 and bin52_SPAdes_re-assembly_contigs.fa_assembly.RAST.CDS.278_mRNA. Rhea 37284; MetaNetX MNXR142490, MNXR123347.
- 5-methyl-3-hydroxy-hexanoyl-ACP <=> H2O + 5-methyl-trans-hex-2-enoyl-ACP in the cytosol. 5-methyl-3-hydroxy-hexanoyl-ACP hydro-lyase (EC 4.2.1.0), encoded by bin52_SPAdes_re-assembly_contigs.fa_assembly.RAST.CDS.19. MetaNetX MNXR134883.
- 7-methyl-3-hydroxy-octanoyl-ACP <=> H2O + 7-methyl-trans-oct-2-enoyl-ACP in the cytosol. 7-methyl-3-hydroxy-octanoyl-ACP hydro-lyase (EC 4.2.1.0), encoded by bin52_SPAdes_re-assembly_contigs.fa_assembly.RAST.CDS.19. MetaNetX MNXR134887.
- NAD + TTP => NADP + H+ + dTDP in the cytosol. NAD kinase (dTTP) (EC 2.7.1.23), encoded by bin52_SPAdes_re-assembly_contigs.fa_assembly.RAST.CDS.522 and bin52_SPAdes_re-assembly_contigs.fa_assembly.RAST.CDS.522_mRNA. MetaNetX MNXR142368.
- H2O + gly-pro-L => Glycine + L-Proline in the cytosol. methionyl aminopeptidase, encoded by bin52_SPAdes_re-assembly_contigs.fa_assembly.RAST.CDS.278 and bin52_SPAdes_re-assembly_contigs.fa_assembly.RAST.CDS.278_mRNA. MetaNetX MNXR137142.
- ATP + CoA + fa4 => PPi + AMP + fa4coa in the cytosol. FACOAL150(anteiso) (EC 6.2.1.3), encoded by bin52_SPAdes_re-assembly_contigs.fa_assembly.RAST.CDS.1048 and bin52_SPAdes_re-assembly_contigs.fa_assembly.RAST.CDS.915_mRNA and bin52_SPAdes_re-assembly_contigs.fa_assembly.RAST.CDS.1666 and bin52_SPAdes_re-assembly_contigs.fa_assembly.RAST.CDS.1666_mRNA and bin52_SPAdes_re-assembly_contigs.fa_assembly.RAST.CDS.1062_mRNA and bin52_SPAdes_re-assembly_contigs.fa_assembly.RAST.CDS.1048_mRNA and bin52_SPAdes_re-assembly_contigs.fa_assembly.RAST.CDS.1062 and bin52_SPAdes_re-assembly_contigs.fa_assembly.RAST.CDS.915. MetaNetX MNXR134816.
- CTP + 1,2-diisotetradecanoyl-sn-glycerol 3-phosphate => PPi + H+ + CDP-1,2-diisotetradecanoylglycerol in the cytosol. isotetradecanoyl-phosphatidate cytidylyltransferase (EC 2.7.7.41), encoded by bin52_SPAdes_re-assembly_contigs.fa_assembly.RAST.CDS.416_mRNA and bin52_SPAdes_re-assembly_contigs.fa_assembly.RAST.CDS.416. MetaNetX MNXR136218.
- Acetyl-CoA + Carboxybiotin-carboxyl-carrier protein => Malonyl-CoA + Holo-[carboxylase] in the cytosol. Acetyl-CoA:carbon-dioxide ligase (ADP-forming) (EC 6.4.1.2), encoded by bin52_SPAdes_re-assembly_contigs.fa_assembly.RAST.CDS.17 and bin52_SPAdes_re-assembly_contigs.fa_assembly.RAST.CDS.17_mRNA. Rhea 54731; KEGG R04386; MetaNetX MNXR95220.
- 11-methyl-3-hydroxy-dodecanoyl-ACP <=> H2O + 11-methyl-trans-dodec-2-enoyl-ACP in the cytosol. 11-methyl-3-hydroxy-dodecanoyl-ACP hydro-lyase (EC 4.2.1.0), encoded by bin52_SPAdes_re-assembly_contigs.fa_assembly.RAST.CDS.19. MetaNetX MNXR134895.
- 14-methyl-3-hydroxy-hexa-decanoyl-ACP <=> H2O + 14-methyl-trans-hexa-dec-2-enoyl-ACP in the cytosol. 14-methyl-3-hydroxy-hexa-decanoyl-ACP hydro-lyase (EC 4.2.1.0), encoded by bin52_SPAdes_re-assembly_contigs.fa_assembly.RAST.CDS.19. MetaNetX MNXR134878.
- H2O + Ala-Leu => L-Alanine + L-Leucine in the cytosol. aminopeptidase (EC 3.4.13.18), encoded by bin52_SPAdes_re-assembly_contigs.fa_assembly.RAST.CDS.278 and bin52_SPAdes_re-assembly_contigs.fa_assembly.RAST.CDS.278_mRNA. Rhea 37292; MetaNetX MNXR123348.
- 15-methyl-3-hydroxy-hexa-decanoyl-ACP <=> H2O + 15-methyl-trans-hexa-dec-2-enoyl-ACP in the cytosol. 15-methyl-3-hydroxy-hexa-decanoyl-ACP hydro-lyase (EC 4.2.1.0), encoded by bin52_SPAdes_re-assembly_contigs.fa_assembly.RAST.CDS.19. MetaNetX MNXR134903.
- H2O + NH3 + Acetylphosphate + trdox => Phosphate + Glycine + H+ + trdrd in the cytosol. acetyl-phosphate ammonia:thioredoxin disulfide oxidoreductase(glycine-forming) (EC 1.21.4.2), encoded by bin52_SPAdes_re-assembly_contigs.fa_assembly.RAST.CDS.350 and bin52_SPAdes_re-assembly_contigs.fa_assembly.RAST.CDS.348 and bin52_SPAdes_re-assembly_contigs.fa_assembly.RAST.CDS.349. Rhea 12235; KEGG R07226.
- H2O + trdox + Peptide-L-methionine <=> trdrd + Peptide-L-methionine (R)-S-oxide in the cytosol. peptide-methionine:thioredoxin-disulfide S-oxidoreductase (EC 1.8.4.12), encoded by bin52_SPAdes_re-assembly_contigs.fa_assembly.RAST.CDS.570 and bin52_SPAdes_re-assembly_contigs.fa_assembly.RAST.CDS.570_mRNA. KEGG R07607; MetaNetX MNXR111211.
- ATP + CoA + fa12 => PPi + AMP + fa12coa in the cytosol. FACOAL170(anteiso) (EC 6.2.1.3), encoded by bin52_SPAdes_re-assembly_contigs.fa_assembly.RAST.CDS.1048 and bin52_SPAdes_re-assembly_contigs.fa_assembly.RAST.CDS.915_mRNA and bin52_SPAdes_re-assembly_contigs.fa_assembly.RAST.CDS.1666 and bin52_SPAdes_re-assembly_contigs.fa_assembly.RAST.CDS.1666_mRNA and bin52_SPAdes_re-assembly_contigs.fa_assembly.RAST.CDS.1062_mRNA and bin52_SPAdes_re-assembly_contigs.fa_assembly.RAST.CDS.1048_mRNA and bin52_SPAdes_re-assembly_contigs.fa_assembly.RAST.CDS.1062 and bin52_SPAdes_re-assembly_contigs.fa_assembly.RAST.CDS.915. MetaNetX MNXR134819.
- CTP + 1,2-dianteisopentadecanoyl-sn-glycerol 3-phosphate => PPi + H+ + CDP-1,2-dianteisopentadecanoylglycerol in the cytosol. anteisopentadecanoyl-phosphatidate cytidylyltransferase (EC 2.7.7.41), encoded by bin52_SPAdes_re-assembly_contigs.fa_assembly.RAST.CDS.416_mRNA and bin52_SPAdes_re-assembly_contigs.fa_assembly.RAST.CDS.416. MetaNetX MNXR136220.
- CTP + 1,2-dianteisoheptadecanoyl-sn-glycerol 3-phosphate => PPi + H+ + CDP-1,2-dianteisoheptadecanoylglycerol in the cytosol. anteisoheptadecanoyl-phosphatidate cytidylyltransferase (EC 2.7.7.41), encoded by bin52_SPAdes_re-assembly_contigs.fa_assembly.RAST.CDS.416_mRNA and bin52_SPAdes_re-assembly_contigs.fa_assembly.RAST.CDS.416. MetaNetX MNXR136217.
- 10-methyl-3-hydroxy-dodecanoyl-ACP <=> H2O + 10-methyl-trans-dodec-2-enoyl-ACP in the cytosol. 10-methyl-3-hydroxy-dodecanoyl-ACP hydro-lyase (EC 4.2.1.0), encoded by bin52_SPAdes_re-assembly_contigs.fa_assembly.RAST.CDS.19. MetaNetX MNXR134870.
- hexadecanoyl-acp + Malonyl-acyl-carrierprotein- => CO2 + ACP + 3-Oxooctodecanoyl-ACP in the cytosol. 3-Oxooctodecanoyl-ACP:malonyl-[acyl-carrier-protein] C-acyltransferase (decarboxylating) (EC 2.3.1.0), encoded by (bin52_SPAdes_re-assembly_contigs.fa_assembly.RAST.CDS.21_mRNA and bin52_SPAdes_re-assembly_contigs.fa_assembly.RAST.CDS.21) or bin52_SPAdes_re-assembly_contigs.fa_assembly.RAST.CDS.464. MetaNetX MNXR134955.
- NADPH + H+ + 3-Oxooctodecanoyl-ACP <=> NADP + 3-Hydroxyoctodecanoyl-ACP in the cytosol. 3-Hydroxyoctodecanoyl-ACP:NADP+ oxidoreductase (EC 1.1.1.0), encoded by bin52_SPAdes_re-assembly_contigs.fa_assembly.RAST.CDS.22. MetaNetX MNXR134956.
- 3-Hydroxyoctodecanoyl-ACP <=> H2O + trans-Octodec-2-enoyl-ACP in the cytosol. trans-Octodec-2-enoyl-ACP hydro-lyase (EC 4.2.1.0), encoded by bin52_SPAdes_re-assembly_contigs.fa_assembly.RAST.CDS.19. MetaNetX MNXR134957.
- 0.516638 dATP + 0.516638 dGTP + 0.516638 dCTP + 0.516638 TTP => DNA + 2.06655 PPi in the cytosol. DNA synthesis, encoded by bin52_SPAdes_re-assembly_contigs.fa_assembly.RAST.CDS.1150_mRNA and bin52_SPAdes_re-assembly_contigs.fa_assembly.RAST.CDS.451_mRNA and bin52_SPAdes_re-assembly_contigs.fa_assembly.RAST.CDS.1281 and bin52_SPAdes_re-assembly_contigs.fa_assembly.RAST.CDS.1495_mRNA and bin52_SPAdes_re-assembly_contigs.fa_assembly.RAST.CDS.451 and bin52_SPAdes_re-assembly_contigs.fa_assembly.RAST.CDS.1120 and bin52_SPAdes_re-assembly_contigs.fa_assembly.RAST.CDS.653_mRNA and bin52_SPAdes_re-assembly_contigs.fa_assembly.RAST.CDS.1126 and bin52_SPAdes_re-assembly_contigs.fa_assembly.RAST.CDS.495_mRNA and bin52_SPAdes_re-assembly_contigs.fa_assembly.RAST.CDS.1799 and bin52_SPAdes_re-assembly_contigs.fa_assembly.RAST.CDS.565_mRNA and bin52_SPAdes_re-assembly_contigs.fa_assembly.RAST.CDS.1005 and bin52_SPAdes_re-assembly_contigs.fa_assembly.RAST.CDS.1126_mRNA and bin52_SPAdes_re-assembly_contigs.fa_assembly.RAST.CDS.1686 and bin52_SPAdes_re-assembly_contigs.fa_assembly.RAST.CDS.9 and bin52_SPAdes_re-assembly_contigs.fa_assembly.RAST.CDS.982 and bin52_SPAdes_re-assembly_contigs.fa_assembly.RAST.CDS.1150 and bin52_SPAdes_re-assembly_contigs.fa_assembly.RAST.CDS.495 and bin52_SPAdes_re-assembly_contigs.fa_assembly.RAST.CDS.1149_mRNA and bin52_SPAdes_re-assembly_contigs.fa_assembly.RAST.CDS.982_mRNA and bin52_SPAdes_re-assembly_contigs.fa_assembly.RAST.CDS.6_mRNA and bin52_SPAdes_re-assembly_contigs.fa_assembly.RAST.CDS.1799_mRNA and bin52_SPAdes_re-assembly_contigs.fa_assembly.RAST.CDS.6 and bin52_SPAdes_re-assembly_contigs.fa_assembly.RAST.CDS.1495 and bin52_SPAdes_re-assembly_contigs.fa_assembly.RAST.CDS.1005_mRNA and bin52_SPAdes_re-assembly_contigs.fa_assembly.RAST.CDS.750 and bin52_SPAdes_re-assembly_contigs.fa_assembly.RAST.CDS.1120_mRNA and bin52_SPAdes_re-assembly_contigs.fa_assembly.RAST.CDS.9_mRNA and bin52_SPAdes_re-assembly_contigs.fa_assembly.RAST.CDS.653 and bin52_SPAdes_re-assembly_contigs.fa_assembly.RAST.CDS.1149 and bin52_SPAdes_re-assembly_contigs.fa_assembly.RAST.CDS.750_mRNA and bin52_SPAdes_re-assembly_contigs.fa_assembly.RAST.CDS.1809 and bin52_SPAdes_re-assembly_contigs.fa_assembly.RAST.CDS.5 and bin52_SPAdes_re-assembly_contigs.fa_assembly.RAST.CDS.5_mRNA and bin52_SPAdes_re-assembly_contigs.fa_assembly.RAST.CDS.1809_mRNA and bin52_SPAdes_re-assembly_contigs.fa_assembly.RAST.CDS.565 and bin52_SPAdes_re-assembly_contigs.fa_assembly.RAST.CDS.1686_mRNA and bin52_SPAdes_re-assembly_contigs.fa_assembly.RAST.CDS.1281_mRNA. MetaNetX MNXR142134.
- ATP + CoA + fa1 => PPi + AMP + fa1coa in the cytosol. FACOAL140(ISO) (EC 6.2.1.3), encoded by bin52_SPAdes_re-assembly_contigs.fa_assembly.RAST.CDS.1048 and bin52_SPAdes_re-assembly_contigs.fa_assembly.RAST.CDS.915_mRNA and bin52_SPAdes_re-assembly_contigs.fa_assembly.RAST.CDS.1666 and bin52_SPAdes_re-assembly_contigs.fa_assembly.RAST.CDS.1666_mRNA and bin52_SPAdes_re-assembly_contigs.fa_assembly.RAST.CDS.1062_mRNA and bin52_SPAdes_re-assembly_contigs.fa_assembly.RAST.CDS.1048_mRNA and bin52_SPAdes_re-assembly_contigs.fa_assembly.RAST.CDS.1062 and bin52_SPAdes_re-assembly_contigs.fa_assembly.RAST.CDS.915. MetaNetX MNXR134815.
- H2O + alpha-Methyl-D-glucoside <=> D-Glucose + Methanol in the cytosol. beta-glucosidase (methyl-alpha-D-glucoside) (EC 3.2.1.21), encoded by bin52_SPAdes_re-assembly_contigs.fa_assembly.RAST.CDS.63 and bin52_SPAdes_re-assembly_contigs.fa_assembly.RAST.CDS.63_mRNA. MetaNetX MNXR96247.
- H2O + beta-Methylglucoside <=> D-Glucose + Methanol in the cytosol. beta-glucosidase (EC 3.2.1.21), encoded by bin52_SPAdes_re-assembly_contigs.fa_assembly.RAST.CDS.63 and bin52_SPAdes_re-assembly_contigs.fa_assembly.RAST.CDS.63_mRNA. MetaNetX MNXR96248.
- ATP + CoA + fa11 => PPi + AMP + fa11coa in the cytosol. FACOAL170(ISO) (EC 6.2.1.3), encoded by bin52_SPAdes_re-assembly_contigs.fa_assembly.RAST.CDS.1048 and bin52_SPAdes_re-assembly_contigs.fa_assembly.RAST.CDS.915_mRNA and bin52_SPAdes_re-assembly_contigs.fa_assembly.RAST.CDS.1666 and bin52_SPAdes_re-assembly_contigs.fa_assembly.RAST.CDS.1666_mRNA and bin52_SPAdes_re-assembly_contigs.fa_assembly.RAST.CDS.1062_mRNA and bin52_SPAdes_re-assembly_contigs.fa_assembly.RAST.CDS.1048_mRNA and bin52_SPAdes_re-assembly_contigs.fa_assembly.RAST.CDS.1062 and bin52_SPAdes_re-assembly_contigs.fa_assembly.RAST.CDS.915. MetaNetX MNXR134820.
- 4-methyl-3-hydroxy-hexanoyl-ACP <=> H2O + 4-methyl-trans-hex-2-enoyl-ACP in the cytosol. 4-methyl-3-hydroxy-hexanoyl-ACP hydro-lyase (EC 4.2.1.0), encoded by bin52_SPAdes_re-assembly_contigs.fa_assembly.RAST.CDS.19. MetaNetX MNXR134858.
- ATP + CoA + fa3 => PPi + AMP + fa3coa in the cytosol. FACOAL150(ISO) (EC 6.2.1.3), encoded by bin52_SPAdes_re-assembly_contigs.fa_assembly.RAST.CDS.1048 and bin52_SPAdes_re-assembly_contigs.fa_assembly.RAST.CDS.915_mRNA and bin52_SPAdes_re-assembly_contigs.fa_assembly.RAST.CDS.1666 and bin52_SPAdes_re-assembly_contigs.fa_assembly.RAST.CDS.1666_mRNA and bin52_SPAdes_re-assembly_contigs.fa_assembly.RAST.CDS.1062_mRNA and bin52_SPAdes_re-assembly_contigs.fa_assembly.RAST.CDS.1048_mRNA and bin52_SPAdes_re-assembly_contigs.fa_assembly.RAST.CDS.1062 and bin52_SPAdes_re-assembly_contigs.fa_assembly.RAST.CDS.915. MetaNetX MNXR134817.
- CTP + 1,2-diisopentadecanoyl-sn-glycerol 3-phosphate => PPi + H+ + CDP-1,2-diisopentadecanoylglycerol in the cytosol. isopentadecanoyl-phosphatidate cytidylyltransferase (EC 2.7.7.41), encoded by bin52_SPAdes_re-assembly_contigs.fa_assembly.RAST.CDS.416_mRNA and bin52_SPAdes_re-assembly_contigs.fa_assembly.RAST.CDS.416. MetaNetX MNXR136219.
- Phosphate + Glycogen <=> Glucose-1-phosphate + glycogen(n-1) in the cytosol. 1,4-alpha-glucan-branching enzyme, encoded by bin52_SPAdes_re-assembly_contigs.fa_assembly.RAST.CDS.1553 and bin52_SPAdes_re-assembly_contigs.fa_assembly.RAST.CDS.1553_mRNA. MetaNetX MNXR135018.
- 0.524496 ATP + 0.644609 GTP + 0.400378 CTP + 0.432409 UTP => mRNA + 2.00189 PPi in the cytosol. mRNA synthesis, encoded by bin52_SPAdes_re-assembly_contigs.fa_assembly.RAST.CDS.1252_mRNA and bin52_SPAdes_re-assembly_contigs.fa_assembly.RAST.CDS.1139 and bin52_SPAdes_re-assembly_contigs.fa_assembly.RAST.CDS.1204 and bin52_SPAdes_re-assembly_contigs.fa_assembly.RAST.CDS.1204_mRNA and bin52_SPAdes_re-assembly_contigs.fa_assembly.RAST.CDS.1430_mRNA and bin52_SPAdes_re-assembly_contigs.fa_assembly.RAST.CDS.1722_mRNA and bin52_SPAdes_re-assembly_contigs.fa_assembly.RAST.CDS.564_mRNA and bin52_SPAdes_re-assembly_contigs.fa_assembly.RAST.CDS.938_mRNA and bin52_SPAdes_re-assembly_contigs.fa_assembly.RAST.CDS.1430 and bin52_SPAdes_re-assembly_contigs.fa_assembly.RAST.CDS.1252 and bin52_SPAdes_re-assembly_contigs.fa_assembly.RAST.CDS.1673_mRNA and bin52_SPAdes_re-assembly_contigs.fa_assembly.RAST.CDS.1049 and bin52_SPAdes_re-assembly_contigs.fa_assembly.RAST.CDS.564 and bin52_SPAdes_re-assembly_contigs.fa_assembly.RAST.CDS.879 and bin52_SPAdes_re-assembly_contigs.fa_assembly.RAST.CDS.1673 and bin52_SPAdes_re-assembly_contigs.fa_assembly.RAST.CDS.879_mRNA and bin52_SPAdes_re-assembly_contigs.fa_assembly.RAST.CDS.1049_mRNA and bin52_SPAdes_re-assembly_contigs.fa_assembly.RAST.CDS.1203_mRNA and bin52_SPAdes_re-assembly_contigs.fa_assembly.RAST.CDS.1139_mRNA and bin52_SPAdes_re-assembly_contigs.fa_assembly.RAST.CDS.1203 and bin52_SPAdes_re-assembly_contigs.fa_assembly.RAST.CDS.938 and bin52_SPAdes_re-assembly_contigs.fa_assembly.RAST.CDS.1722. MetaNetX MNXR134851.
- H2O + Cystathionine => NH3 + Pyruvate + Homocysteine in the cytosol. Cystathionine L-homocysteine-lyase (deaminating) (EC 4.4.1.8), encoded by bin52_SPAdes_re-assembly_contigs.fa_assembly.RAST.CDS.129_mRNA and bin52_SPAdes_re-assembly_contigs.fa_assembly.RAST.CDS.129. Rhea 13966; KEGG R01285; MetaNetX MNXR132627.
- Pyruvate + UTP => UDP + Phosphoenolpyruvate + H+ in the cytosol. UTP:pyruvate 2-O-phosphotransferase (EC 2.7.1.40), encoded by bin52_SPAdes_re-assembly_contigs.fa_assembly.RAST.CDS.110_mRNA and bin52_SPAdes_re-assembly_contigs.fa_assembly.RAST.CDS.110 and bin52_SPAdes_re-assembly_contigs.fa_assembly.RAST.CDS.948_mRNA and bin52_SPAdes_re-assembly_contigs.fa_assembly.RAST.CDS.948. Rhea 56951; KEGG R00659; MetaNetX MNXR103372.
- Pyruvate + CTP => Phosphoenolpyruvate + H+ + CDP in the cytosol. CTP:pyruvate 2-O-phosphotransferase (EC 2.7.1.40), encoded by bin52_SPAdes_re-assembly_contigs.fa_assembly.RAST.CDS.110_mRNA and bin52_SPAdes_re-assembly_contigs.fa_assembly.RAST.CDS.110 and bin52_SPAdes_re-assembly_contigs.fa_assembly.RAST.CDS.948_mRNA and bin52_SPAdes_re-assembly_contigs.fa_assembly.RAST.CDS.948. Rhea 56955; KEGG R00572; MetaNetX MNXR103373.
- Pyruvate + 2-Hydroxyethyl-ThPP => ALCTT + TPP in the cytosol. 2-Acetolactate pyruvate-lyase (carboxylating) (EC 2.2.1.6), no gene assigned. KEGG R03050; MetaNetX MNXR107912.
- CTP + 1,2-diisoheptadecanoyl-sn-glycerol 3-phosphate => PPi + H+ + CDP-1,2-diisoheptadecanoylglycerol in the cytosol. isoheptadecanoyl-phosphatidate cytidylyltransferase (EC 2.7.7.41), encoded by bin52_SPAdes_re-assembly_contigs.fa_assembly.RAST.CDS.416_mRNA and bin52_SPAdes_re-assembly_contigs.fa_assembly.RAST.CDS.416. MetaNetX MNXR136216.
- NAD + 4-(Phosphonooxy)-threonine => NADH + CO2 + 3-Amino-2-oxopropyl phosphate in the cytosol. 4-(phosphonooxy)threonine:NAD oxidoreductase (EC 1.1.1.262), encoded by bin52_SPAdes_re-assembly_contigs.fa_assembly.RAST.CDS.364_mRNA and bin52_SPAdes_re-assembly_contigs.fa_assembly.RAST.CDS.364. Rhea 32278; KEGG R05837; MetaNetX MNXR109874.
- Isopentenyldiphosphate + trans,trans,cis-Geranylgeranyl diphosphate => PPi + H+ + ditrans,dicis-Pentaprenyl diphosphate in the cytosol. trans,trans,cis-geranylgeranyl-diphosphate:isopentenyl-diphosphategeranylgeranylcistransferase (EC 2.5.1.-, 2.5.1.31), encoded by bin52_SPAdes_re-assembly_contigs.fa_assembly.RAST.CDS.415_mRNA and bin52_SPAdes_re-assembly_contigs.fa_assembly.RAST.CDS.415. KEGG R08748; MetaNetX MNXR112247.
- Isopentenyldiphosphate + ditrans,dicis-Pentaprenyl diphosphate => PPi + H+ + ditrans,tricis-Hexaprenyl diphosphate in the cytosol. ditrans,dicis-pentaprenyl-diphosphate:isopentenyl-diphosphatepentaprenylcistransferase (EC 2.5.1.-, 2.5.1.31), encoded by bin52_SPAdes_re-assembly_contigs.fa_assembly.RAST.CDS.415_mRNA and bin52_SPAdes_re-assembly_contigs.fa_assembly.RAST.CDS.415. KEGG R08749; MetaNetX MNXR112248.
- Isopentenyldiphosphate + ditrans,tricis-Hexaprenyl diphosphate => PPi + H+ + ditrans,tetracis-Heptaprenyl diphosphate in the cytosol. ditrans,tricis-hexaprenyl-diphosphate:isopentenyl-diphosphatehexaprenylcistransferase (EC 2.5.1.-, 2.5.1.31), encoded by bin52_SPAdes_re-assembly_contigs.fa_assembly.RAST.CDS.415_mRNA and bin52_SPAdes_re-assembly_contigs.fa_assembly.RAST.CDS.415. KEGG R08750; MetaNetX MNXR112249.
- Isopentenyldiphosphate + ditrans,tetracis-Heptaprenyl diphosphate => PPi + H+ + ditrans,pentacis-Octaprenyl diphosphate in the cytosol. ditrans,tetracis-heptaprenyl-diphosphate:isopentenyl-diphosphateheptaprenylcistransferase (EC 2.5.1.-, 2.5.1.31), encoded by bin52_SPAdes_re-assembly_contigs.fa_assembly.RAST.CDS.415_mRNA and bin52_SPAdes_re-assembly_contigs.fa_assembly.RAST.CDS.415. KEGG R08751; MetaNetX MNXR112250.
- Isopentenyldiphosphate + ditrans,pentacis-Octaprenyl diphosphate => PPi + H+ + ditrans,hexacis-Nonaprenyl diphosphate in the cytosol. ditrans,pentacis-octaprenyl-diphosphate:isopentenyl-diphosphateoctaprenylcistransferase (EC 2.5.1.-, 2.5.1.31), encoded by bin52_SPAdes_re-assembly_contigs.fa_assembly.RAST.CDS.415_mRNA and bin52_SPAdes_re-assembly_contigs.fa_assembly.RAST.CDS.415. KEGG R08752; MetaNetX MNXR112251.
- Isopentenyldiphosphate + ditrans,hexacis-Nonaprenyl diphosphate => PPi + H+ + all trans Decaprenyl diphosphate in the cytosol. ditrans,hexacis-nonaprenyl-diphosphate:isopentenyl-diphosphatenonaprenylcistransferase (EC 2.5.1.-, 2.5.1.31), encoded by bin52_SPAdes_re-assembly_contigs.fa_assembly.RAST.CDS.415_mRNA and bin52_SPAdes_re-assembly_contigs.fa_assembly.RAST.CDS.415. KEGG R08753; MetaNetX MNXR139637, MNXR112252.
- Isopentenyldiphosphate + all trans Decaprenyl diphosphate => PPi + H+ + Bactoprenyl diphosphate in the cytosol. di-trans,poly-cis-decaprenyl-diphosphate:isopentenyl-diphosphate undecaprenylcistransferase (EC 2.5.1.-, 2.5.1.31), encoded by bin52_SPAdes_re-assembly_contigs.fa_assembly.RAST.CDS.415_mRNA and bin52_SPAdes_re-assembly_contigs.fa_assembly.RAST.CDS.415. Rhea 18252; KEGG R07269; MetaNetX MNXR110952, MNXR139515.
- H2O + 5-Hydroxyisourate => CO2 + H+ + (R)-Allantoin in the cytosol. rxn04132, no gene assigned. KEGG R06063; MetaNetX MNXR110012.
- H2O + 5-Hydroxyisourate => CO2 + H+ + Allantoin in the cytosol. rxn04133, no gene assigned. KEGG R06064; MetaNetX MNXR134600, MNXR110013.
- NH3 + Glyoxalate => H2O + Iminoglycine in the cytosol. RXN-13329, no gene assigned. Rhea 33348, 33350; KEGG R10245; MetaNetX MNXR113603.
- all-trans-Heptaprenyl diphosphate + Isopentenyldiphosphate => Farnesylfarnesylgeraniol + PPi + H+ in the cytosol. rxn12008 (EC 2.5.1.-), no gene assigned. KEGG R05611; MetaNetX MNXR109713.
- 2 Phosphatidylglycerol dioctadecanoyl => Glycerol + Stearoylcardiolipin (B. subtilis) in the cytosol. stearoyl-cardiolipin synthase, no gene assigned. MetaNetX MNXR136332.
- H+ + strcoa + 1-octadecanoyl-sn-glycerol 3-phosphate => CoA + 1,2-dioctadecanoyl-sn-glycerol 3-phosphate in the cytosol. stearoyl-1-acylglycerol-3-phosphate O-acyltransferase (EC 2.3.1.51), no gene assigned. MetaNetX MNXR136209.
- 2-Oxobutyrate + 2-Hydroxyethyl-ThPP => TPP + 2-Aceto-2-hydroxybutanoate in the cytosol. (S)-2-Aceto-2-hydroxybutanoate pyruvate-lyase (carboxylating) (EC 2.2.1.6), no gene assigned. Rhea 33694; KEGG R04673; MetaNetX MNXR95215, MNXR134462.
- CoA + Indolepyruvate + Oxidizedferredoxin <=> CO2 + S-2-(Indol-3-yl)acetyl-CoA + Reducedferredoxin in the cytosol. 3-(indol-3-yl)pyruvate:ferredoxin oxidoreductase (decarboxylating,CoA-indole-acetylating) (EC 1.2.7.8), encoded by bin52_SPAdes_re-assembly_contigs.fa_assembly.RAST.CDS.272 and bin52_SPAdes_re-assembly_contigs.fa_assembly.RAST.CDS.272_mRNA. KEGG R07161; MetaNetX MNXR110860.
- 2 H+ + 2 Reducedferredoxin <=> 2 Oxidizedferredoxin + H2 in the cytosol. hydrogen:ferredoxin oxidoreductase (EC 1.12.99.-, 1.12.7.2), encoded by bin52_SPAdes_re-assembly_contigs.fa_assembly.RAST.CDS.1322 and bin52_SPAdes_re-assembly_contigs.fa_assembly.RAST.CDS.1322_mRNA. KEGG R00019; MetaNetX MNXR100757.